One subsystem of The Consensus Genome-Scale Metabolic Model of Yeast (hongzhonglu/digital_cell_course), a genome-scale metabolic model of Saccharomyces cerevisiae S288C: 7 reactions and 15 genes.

1. 1,3-beta-glucan synthase, EC 2.4.1.34
   UDP-D-glucose [cytoplasm] → (1->3)-beta-D-glucan [cell envelope] + H+ [cytoplasm] + UDP [cytoplasm]
   Genes: (RHO1 and FKS1) or (RHO1 and GSC2) or (RHO1 and FKS3)
   Evidence: PMID 7649185
   KEGG R03118; MetaNetX MNXR143499
   Note: MetaNetX ID curated (PR #220)

2. 1,6-beta-glucan synthase
   UDP-D-glucose [cytoplasm] → (1->6)-beta-D-glucan [cell envelope] + H+ [cytoplasm] + UDP [cytoplasm]
   Genes: SKN1 or KRE6
   Evidence: PMID 8321211

3. alpha,alpha-trehalose-phosphate synthase (UDP-forming), EC 2.4.1.15, 3.1.3.12
   D-glucose 6-phosphate + UDP-D-glucose → alpha,alpha-trehalose 6-phosphate + H+ + UDP  (cytoplasm)
   Genes: (TPS1 and TPS2 and TSL1) or (TPS1 and TPS2 and TPS3)
   Evidence: PMID 21623372
   KEGG R00836; MetaNetX MNXR143415
   Note: MetaNetX ID curated (PR #220)

4. trehalose-phosphatase, EC 2.4.1.15, 3.1.3.12
   alpha,alpha-trehalose 6-phosphate + H2O → phosphate + trehalose  (cytoplasm)
   Genes: (TPS1 and TPS2 and TSL1) or (TPS1 and TPS2 and TPS3)
   Evidence: PMID 21623372
   KEGG R02778; MetaNetX MNXR104926

5. alpha,alpha-trehalase, EC 3.2.1.28
   H2O + trehalose → 2 D-glucose  (cytoplasm)
   Genes: NTH1
   Evidence: PMID 8764988
   KEGG R00010; MetaNetX MNXR95163

6. glycogen (starch) synthase, EC 2.4.1.11, 2.4.1.186
   UDP-D-glucose → glycogen + H+ + UDP  (cytoplasm)
   Genes: (GSY1 and GLG2) or (GSY1 and GLG1) or (GLG2 and GSY2) or (GLG1 and GSY2)
   Evidence: PMID 8900126
   MetaNetX MNXR143136
   Note: MetaNetX ID curated (PR #220) | model.S(610,399) curated (PR #222)

7. alpha-glucosidase, EC 3.2.1.20
   H2O + 6-O-alpha-D-glucopyranosyl-D-fructofuranose → D-fructose + D-glucose  (cytoplasm)
   MetaNetX MNXR130717
   Note: added after the Biolog update (PR #149); sabiork:11700;6-O-alpha-D-glucopyranosyl-D-fructofuranose_C Source

Genes: RHO1, FKS1, GSC2, FKS3, SKN1, KRE6, NTH1, TPS1, TPS2, TSL1, TPS3, GSY1, GLG2, GLG1, GSY2

Subsystem: Starch and sucrose metabolism